A KEGG organism pathway
Organism: Rhodococcus erythropolis CCM2595 (Prokaryotes > Bacteria > Actinomycetota > Rhodococcus)
Genes are placed on KEGG's reference pathway by orthology. The organism may not use every step.

[Reaction sequence 1]
1) Catechol => cis,cis-Muconate. Catechol + Oxygen <=> cis,cis-Muconate (R00817, EC 1.13.11.1). Catalysed by catechol 1,2-dioxygenase: O5Y_25770.
2) cis,cis-Muconate <=> (S)-5-Oxo-2,5-dihydrofuran-2-acetate (R06989, EC 5.5.1.1). Catalysed by muconate cycloisomerase: O5Y_25765.
3) (S)-5-Oxo-2,5-dihydrofuran-2-acetate <=> 2-Oxo-2,3-dihydrofuran-5-acetate (R06990, EC 5.3.3.4). Catalysed by muconolactone D-isomerase: O5Y_25760.
4) 2-Oxo-2,3-dihydrofuran-5-acetate => 3-Oxoadipate. 2-Oxo-2,3-dihydrofuran-5-acetate + H2O <=> 3-Oxoadipate (R02991, EC 3.1.1.24). Catalysed by 3-oxoadipate enol-lactonase / 4-carboxymuconolactone decarboxylase: O5Y_25115.

[Reaction sequence 2 (genes listed for only part of it)]
1) p-Xylene => 4-Methylbenzyl alcohol. Reaction R05288. No gene is listed for this step.
2) 4-Methylbenzyl alcohol => p-Tolualdehyde. 4-Methylbenzyl alcohol + NAD+ <=> p-Tolualdehyde + NADH + H+ (R05282, EC 1.1.1.90). Catalysed by aryl-alcohol dehydrogenase: O5Y_22645.
3) p-Tolualdehyde => Toluate. p-Tolualdehyde + NADP+ + H2O <=> Toluate + NADPH + H+ (R05289, EC 1.2.1.28). Catalysed by benzaldehyde dehydrogenase (NAD): O5Y_26650.
4) New starting compound: o-Xylene => 2-Methylbenzyl alcohol. Reaction R05442. No gene is listed for this step.
5) 2-Methylbenzyl alcohol => 2-Methylbenzaldehyde. 2-Methylbenzyl alcohol + NAD+ <=> 2-Methylbenzaldehyde + NADH + H+ (R05348, EC 1.1.1.90). Catalysed by aryl-alcohol dehydrogenase: O5Y_22645.
6) 2-Methylbenzaldehyde => o-Toluate. 2-Methylbenzaldehyde + NADP+ + H2O <=> o-Toluate + NADPH + H+ (R05663, EC 1.2.1.28). Catalysed by benzaldehyde dehydrogenase (NAD): O5Y_26650.
7) New starting compound: m-Xylene => 3-Methylbenzyl alcohol. Reaction R05443. No gene is listed for this step.
8) 3-Methylbenzyl alcohol => 3-Methylbenzaldehyde. 3-Methylbenzyl alcohol + NAD+ <=> 3-Methylbenzaldehyde + NADH + H+ (R05347, EC 1.1.1.90). Catalysed by aryl-alcohol dehydrogenase: O5Y_22645.
9) 3-Methylbenzaldehyde => m-Methylbenzoate. 3-Methylbenzaldehyde + NADP+ + H2O <=> m-Methylbenzoate + NADPH + H+ (R05664, EC 1.2.1.28). Catalysed by benzaldehyde dehydrogenase (NAD): O5Y_26650.

[Reaction sequence 3 (genes listed for only part of it)]
1) trans-Cinnamate => cis-3-(3-Carboxyethenyl)-3,5-cyclohexadiene-1,2-diol. trans-Cinnamate + Oxygen + NADH + H+ <=> cis-3-(3-Carboxyethenyl)-3,5-cyclohexadiene-1,2-diol + NAD+ (R06783, EC 1.14.12.19). Catalysed by 3-phenylpropionate/trans-cinnamate dioxygenase ferredoxin reductase component: O5Y_03645, O5Y_17660.
2) cis-3-(3-Carboxyethenyl)-3,5-cyclohexadiene-1,2-diol => trans-2,3-Dihydroxycinnamate. Reaction R06785. No gene is listed for this step.
3) From the substrate of step 1: trans-Cinnamate => trans-3-Hydroxycinnamate. Reaction R06781. No gene is listed for this step.
4) trans-3-Hydroxycinnamate => trans-2,3-Dihydroxycinnamate. trans-3-Hydroxycinnamate + Oxygen + NADH + H+ <=> trans-2,3-Dihydroxycinnamate + H2O + NAD+ (R06787, EC 1.14.13.127). Catalysed by 3-(3-hydroxy-phenyl)propionate hydroxylase: O5Y_18240.
5) trans-2,3-Dihydroxycinnamate => 2-Hydroxy-6-ketononatrienedioate. Reaction R06788. No gene is listed for this step.
6) 2-Hydroxy-6-ketononatrienedioate => 2-Hydroxy-2,4-pentadienoate. Reaction R06789. No gene is listed for this step.
7) 2-Hydroxy-2,4-pentadienoate => 4-Hydroxy-2-oxopentanoate. 2-Hydroxy-2,4-pentadienoate + H2O <=> 4-Hydroxy-2-oxopentanoate (R02601, EC 4.2.1.80). Catalysed by 2-keto-4-pentenoate hydratase: O5Y_03590, O5Y_27505.
8) 4-Hydroxy-2-oxopentanoate => Acetaldehyde. Acetaldehyde + Pyruvate <=> 4-Hydroxy-2-oxopentanoate (R00750, EC 4.1.3.39). Catalysed by 4-hydroxy 2-oxovalerate aldolase: O5Y_03600, O5Y_27515.
9) Acetaldehyde => Acetyl-CoA. Acetaldehyde + CoA + NAD+ <=> Acetyl-CoA + NADH + H+ (R00228, EC 1.2.1.10). Catalysed by acetaldehyde dehydrogenase: O5Y_03595, O5Y_27510.

[Reaction sequence 4 (genes listed for only part of it)]
1) Toluene => Benzyl alcohol. Reaction R02550. No gene is listed for this step.
2) Benzyl alcohol => Benzaldehyde. Benzyl alcohol + NAD+ <=> Benzaldehyde + NADH + H+ (R01763, EC 1.1.1.90). Catalysed by aryl-alcohol dehydrogenase: O5Y_22645.
3) Benzaldehyde => Benzoate. Benzaldehyde + NAD+ + H2O <=> Benzoate + NADH + H+ (R01419, EC 1.2.1.28). Catalysed by benzaldehyde dehydrogenase (NAD): O5Y_26650.

[Further reactions]
  2-Hydroxymuconate semialdehyde => 2-Hydroxymuconate. 2-Hydroxymuconate semialdehyde + NAD+ + H2O <=> 2-Hydroxymuconate + NADH + H+ (R02762, EC 1.2.1.85). Catalysed by aminomuconate-semialdehyde/2-hydroxymuconate-6-semialdehyde dehydrogenase: O5Y_02260.
  gamma-Oxalocrotonate => 2-Hydroxy-2,4-pentadienoate. gamma-Oxalocrotonate <=> 2-Hydroxy-2,4-pentadienoate + CO2 (R02602, EC 4.1.1.77). Catalysed by 2-oxo-3-hexenedioate decarboxylase: O5Y_02265.
  2-Hydroxy-5-methyl-cis,cis-muconic semialdehyde => 2-Hydroxy-5-methyl-cis,cis-muconate. 2-Hydroxy-5-methyl-cis,cis-muconic semialdehyde + NAD+ + H2O <=> 2-Hydroxy-5-methyl-cis,cis-muconate + NADH + H+ (R05353, EC 1.2.1.85). Catalysed by aminomuconate-semialdehyde/2-hydroxymuconate-6-semialdehyde dehydrogenase: O5Y_02260.
  2-Oxo-5-methyl-cis-muconate => 2-Hydroxy-cis-hex-2,4-dienoate. 2-Oxo-5-methyl-cis-muconate <=> 2-Hydroxy-cis-hex-2,4-dienoate + CO2 (R05374, EC 4.1.1.77). Catalysed by 2-oxo-3-hexenedioate decarboxylase: O5Y_02265.
  4-Methylcatechol => 3-Methyl-cis,cis-hexadienedioate. 4-Methylcatechol + Oxygen <=> 3-Methyl-cis,cis-hexadienedioate (R05299, EC 1.13.11.1). Catalysed by catechol 1,2-dioxygenase: O5Y_25770.
  3-Methyl-cis,cis-hexadienedioate <=> 3-Methylmuconolactone (R09229, EC 5.5.1.1). Catalysed by muconate cycloisomerase: O5Y_25765.
  3,4-Dihydroxybenzoate => 3-Carboxy-cis,cis-muconate. 3,4-Dihydroxybenzoate + Oxygen <=> 3-Carboxy-cis,cis-muconate (R01631, EC 1.13.11.3). Catalysed by protocatechuate 3,4-dioxygenase, alpha subunit: O5Y_25105; protocatechuate 3,4-dioxygenase, beta subunit: O5Y_25100.
  3-Carboxy-cis,cis-muconate => 2-Carboxy-2,5-dihydro-5-oxofuran-2-acetate. 2-Carboxy-2,5-dihydro-5-oxofuran-2-acetate <=> 3-Carboxy-cis,cis-muconate (R03307, EC 5.5.1.2). Catalysed by 3-carboxy-cis,cis-muconate cycloisomerase: O5Y_25110.
  2-Carboxy-2,5-dihydro-5-oxofuran-2-acetate => 2-Oxo-2,3-dihydrofuran-5-acetate. 2-Carboxy-2,5-dihydro-5-oxofuran-2-acetate <=> 2-Oxo-2,3-dihydrofuran-5-acetate + CO2 (R03470, EC 4.1.1.44). Catalysed by 4-carboxymuconolactone decarboxylase: O5Y_15600, O5Y_19875; 3-oxoadipate enol-lactonase / 4-carboxymuconolactone decarboxylase: O5Y_25115.
  4-Hydroxybenzoate => 3,4-Dihydroxybenzoate. 4-Hydroxybenzoate + Oxygen + NADPH + H+ <=> 3,4-Dihydroxybenzoate + NADP+ + H2O (R01298, EC 1.14.13.2). Catalysed by p-hydroxybenzoate 3-monooxygenase: O5Y_26630.
  3-Hydroxybenzaldehyde => 3-Hydroxybenzoate. 3-Hydroxybenzaldehyde + NAD+ + H2O <=> 3-Hydroxybenzoate + NADH + H+ (R07667, EC 1.2.1.28). Catalysed by benzaldehyde dehydrogenase (NAD): O5Y_26650.
  epsilon-Caprolactone => 6-Hydroxyhexanoic acid. epsilon-Caprolactone + H2O <=> 6-Hydroxyhexanoic acid (R03751, EC 3.1.1.17, 3.1.1.83). Catalysed by gluconolactonase: O5Y_28720; epsilon-lactone hydrolase: O5Y_19270, O5Y_25230.
  4-Hydroxyphenylacetate => 3,4-Dihydroxyphenylacetate. 4-Hydroxyphenylacetate + Oxygen + NADH + H+ <=> 3,4-Dihydroxyphenylacetate + NAD+ + H2O (R02698, EC 1.14.14.9). Catalysed by 4-hydroxyphenylacetate 3-monooxygenase: O5Y_25790, O5Y_28105.
  3,4-Dihydroxy-9,10-secoandrosta-1,3,5(10)-triene-9,17-dione => 3-Hydroxy-5,9,17-trioxo-4,5:9,10-disecoandrosta-1(10),2-dien-4-oate. 3,4-Dihydroxy-9,10-secoandrosta-1,3,5(10)-triene-9,17-dione + Oxygen <=> 3-Hydroxy-5,9,17-trioxo-4,5:9,10-disecoandrosta-1(10),2-dien-4-oate (R04597, EC 1.13.11.25). Catalysed by 3,4-dihydroxy-9,10-secoandrosta-1,3,5(10)-triene-9,17-dione 4,5-dioxygenase: O5Y_03680, O5Y_06490, O5Y_24430.
  3-Hydroxy-5,9,17-trioxo-4,5:9,10-disecoandrosta-1(10),2-dien-4-oate => 3-[(3aS,4S,7aS)-7a-Methyl-1,5-dioxo-octahydro-1H-inden-4-yl]propanoate. 3-Hydroxy-5,9,17-trioxo-4,5:9,10-disecoandrosta-1(10),2-dien-4-oate + H2O <=> 3-[(3aS,4S,7aS)-7a-Methyl-1,5-dioxo-octahydro-1H-inden-4-yl]propanoate + (2Z,4Z)-2-Hydroxyhexa-2,4-dienoate (R09883, EC 3.7.1.17). Catalysed by 4,5:9,10-diseco-3-hydroxy-5,9,17-trioxoandrosta-1(10),2-diene-4-oate hydrolase: O5Y_03675.
  2-Chloromaleylacetate => 2-Maleylacetate. 2-Chloromaleylacetate + NADH <=> 2-Maleylacetate + NAD+ + Cl- (R05355, EC 1.3.1.32). Catalysed by maleylacetate reductase: O5Y_03880, O5Y_27865.
  (4R,7R)-4-Isopropenyl-7-methyl-2-oxo-oxepanone => (3R)-6-Hydroxy-3-isopropenyl-heptanoate. (4R,7R)-4-Isopropenyl-7-methyl-2-oxo-oxepanone + H2O <=> (3R)-6-Hydroxy-3-isopropenyl-heptanoate (R06390, EC 3.1.1.83). Catalysed by epsilon-lactone hydrolase: O5Y_19270, O5Y_25230.
  3-(3-Hydroxyphenyl)propanoic acid => 3-(2,3-Dihydroxyphenyl)propanoate. 3-(3-Hydroxyphenyl)propanoic acid + Oxygen + NADH + H+ <=> 3-(2,3-Dihydroxyphenyl)propanoate + H2O + NAD+ (R06786, EC 1.14.13.127). Catalysed by 3-(3-hydroxy-phenyl)propionate hydroxylase: O5Y_18240.
  Phenylpropanoate => cis-3-(Carboxy-ethyl)-3,5-cyclo-hexadiene-1,2-diol. Phenylpropanoate + Oxygen + NADH + H+ <=> cis-3-(Carboxy-ethyl)-3,5-cyclo-hexadiene-1,2-diol + NAD+ (R06782, EC 1.14.12.19). Catalysed by 3-phenylpropionate/trans-cinnamate dioxygenase ferredoxin reductase component: O5Y_03645, O5Y_17660.
  1-Hydroxymethylnaphthalene => 1-Naphthaldehyde. 1-Hydroxymethylnaphthalene + NAD+ <=> 1-Naphthaldehyde + NADH + H+ (R06917, EC 1.1.1.1). Catalysed by S-(hydroxymethyl)glutathione dehydrogenase / alcohol dehydrogenase: O5Y_16915, O5Y_25825; alcohol dehydrogenase, propanol-preferring: O5Y_11210, O5Y_27140.
  (2-Naphthyl)methanol => 2-Naphthaldehyde. (2-Naphthyl)methanol + NAD+ <=> 2-Naphthaldehyde + NADH + H+ (R06927, EC 1.1.1.1). Catalysed by S-(hydroxymethyl)glutathione dehydrogenase / alcohol dehydrogenase: O5Y_16915, O5Y_25825; alcohol dehydrogenase, propanol-preferring: O5Y_11210, O5Y_27140.
  2-Bromomaleylacetate => 2-Maleylacetate. 2-Bromomaleylacetate + NADH + H+ <=> 2-Maleylacetate + NAD+ + Bromide (R07781, EC 1.3.1.32). Catalysed by maleylacetate reductase: O5Y_03880, O5Y_27865.

Name of this pathway: Degradation of aromatic compounds - Rhodococcus erythropolis CCM2595
KEGG pathway rey01220
Class: Pathway map

[Modules complete in this genome]
  Catechol ortho-cleavage, catechol => 3-oxoadipate (M00568)
